AA7 (Toepfer-Lab/C7-maize-syncom): Reactions with no subsystem
Organism: an organism or community that the file does not name
11 reactions and 13 genes.

reaction | equation | compartment | EC | gene rule | PMID
ADSELR: Phosphoadenylyl selenate reductase  thioredoxin | 3'-Phosphoadenylylselenate + Reduced thioredoxin → 2 H+ + Adenosine 3',5'-bisphosphate + Selenite + Oxidized thioredoxin | cytosol | - | (WP_027920865.1 and WP_079227224.1) or (WP_079226368.1 and WP_079227224.1) or (WP_079227224.1 and WP_079230038.1) | -
CATpp: Catalase  periplasm | 2 Hydrogen peroxide → 2 H2O + O2 | periplasm | - | WP_079226348.1 or WP_079230524.1 | -
CYSLY3: Cysteine lyase (nadph) | L-Cysteine + H+ + NADPH → L-Alanine + Hydrogen sulfide + NADP+ | cytosol | - | WP_079227058.1 | -
Growth: Biomass reaction | 0.000223 10-Formyltetrahydrofolate [cytosol] + 0.513689 L-Alanine [cytosol] + 0.000223 S-Adenosyl-L-methionine [cytosol] + 0.295792 L-Arginine [cytosol] + 0.241055 L-Asparagine [cytosol] + 0.241055 L-Aspartate [cytosol] + 54.1248 ATP [cytosol] + 0.005205 Calcium [cytosol] + 0.005205 Chloride [cytosol] + 0.000576 CoA [cytosol] + 0.0001 Co2+ [cytosol] + 0.133508 CTP [cytosol] + 0.000709 Copper [cytosol] + 0.09158 L-Cysteine [cytosol] + 0.026166 DATP [cytosol] + 0.027017 DCTP [cytosol] + 0.027017 DGTP [cytosol] + 0.026166 DTTP [cytosol] + 0.000223 FAD [cytosol] + 0.006715 Fe2+ [cytosol] + 0.007808 Iron (Fe3+) [cytosol] + 0.26316 L-Glutamine [cytosol] + 0.26316 L-Glutamate [cytosol] + 0.612638 Glycine [cytosol] + 0.215096 GTP [cytosol] + 48.6015 H2O [cytosol] + 0.094738 L-Histidine [cytosol] + 0.290529 L-Isoleucine [cytosol] + 0.195193 Potassium [cytosol] + 0.019456 KDO(2)-lipid IV(A) [periplasm] + 0.450531 L-Leucine [cytosol] + 0.343161 L-Lysine [cytosol] + 0.153686 L-Methionine [cytosol] + 0.008675 Magnesium [cytosol] + 0.000223 5,10-Methylenetetrahydrofolate [cytosol] + 0.000691 Manganese [cytosol] + 0.0001 Menaquinol 8 [cytosol] + 0.013894 Two disacharide linked murein units, pentapeptide crosslinked tetrapeptide (A2pm->D-ala) (middle of chain) [periplasm] + 0.001831 NAD+ [cytosol] + 0.000447 NADP+ [cytosol] + 0.017868 Phosphatidylethanolamine (dihexadecanoyl, n-C16:0) [cytosol] + 0.045946 Phosphatidylethanolamine (dihexadecanoyl, n-C16:0) [periplasm] + 0.054154 Phosphatidylethanolamine (dihexadec-9enoyl, n-C16:1) [cytosol] + 0.02106 Phosphatidylethanolamine (dihexadec-9enoyl, n-C16:1) [periplasm] + 0.185265 L-Phenylalanine [cytosol] + 0.000223 Protoheme [cytosol] + 0.221055 L-Proline [cytosol] + 0.000223 Pyridoxal 5'-phosphate [cytosol] + 0.000223 Riboflavin C17H20N4O6 [cytosol] + 0.215792 L-Serine [cytosol] + 0.000223 Siroheme [cytosol] + 0.004338 Sulfate [cytosol] + 0.000223 5,6,7,8-Tetrahydrofolate [cytosol] + 0.000223 Thiamine diphosphate [cytosol] + 0.253687 L-Threonine [cytosol] + 0.056843 L-Tryptophan [cytosol] + 0.137896 L-Tyrosine [cytosol] + 0.144104 UTP [cytosol] + 0.423162 L-Valine [cytosol] + 0.000341 Zinc [cytosol] → 53.95 ADP [cytosol] + 53.95 H+ [cytosol] + 53.9457 Phosphate [cytosol] + 0.773903 Diphosphate [cytosol] | several | - | - | -
DHMPTRx: Dihydromonapterin reductase | Dihydromonapterin + H+ + NADH → NAD+ + Tetrahydromonapterin | cytosol | - | WP_079227535.1 | -
H2CO3D2: Carboxylic acid dissociation | H+ + Bicarbonate ⇌ Carbonic acid | cytosol | - | none (spontaneous) | -
MECDPDH3_syn: 2C-methyl-D-erythritol 2,4 cyclodiphosphate dehydratase (FRDX) | 2-C-methyl-D-erythritol 2,4-cyclodiphosphate + 2 Reduced ferredoxin + H+ → 2 Oxidized ferredoxin + 1-hydroxy-2-methyl-2-(E)-butenyl 4-diphosphate + H2O | cytosol | - | - | -
NADHPO: NADH peroxidase | Hydrogen peroxide + H+ + NADH → 2 H2O + NAD+ | cytosol | 1.11.1.1 | WP_004375926.1 and WP_079228854.1 | -
PDC | 2-(alpha-Hydroxyethyl)thiamine diphosphate ⇌ Acetaldehyde + Thiamine diphosphate | cytosol | - | - | -
ADSELR2: Phosphoadenylyl selenate reductase  glutaredoxin | 3'-Phosphoadenylylselenate + Glutaredoxin (reduced) → Glutaredoxin (oxidized) + 2 H+ + Adenosine 3',5'-bisphosphate + Selenite | cytosol | - | WP_079227224.1 or (WP_003249204.1 and WP_079227224.1) | -
GRXR: Glutaredoxin reductase | Glutaredoxin (oxidized) + 2 Reduced glutathione → Glutaredoxin (reduced) + Oxidized glutathione | cytosol | 1.8.4.2 | WP_003249204.1 or WP_027918973.1 or WP_079227364.1 | -